Drug metabolism - other enzymes in Shouchella clausii
Subsystem of 79880.20 (emmamglass/ProbioticsAndWomensHealth), a genome-scale metabolic model of Shouchella clausii. It holds 11 reactions and 16 genes.
The model file names no subsystems; reactions are grouped by the subsystem or pathway that their identifiers have in BiGG, VMH, KEGG or MetaCyc, so a group may be only a fragment of its pathway.
The model names genes by KEGG entries, such as bcl:ABC0105. These are probably homologs, not this organism's own genes.

1. 6-Methylthiopurine 5'-Monophosphate Ribonucleotide:Diphosphate Phospho-D-Ribosyltransferase (rxn11766_c), EC 2.4.2.8
   PRPP + 6-Methylmercaptopurine <-> 6-Methylthioinosine-5'-monophosphate + PPi + H+  (cytosol)
   Genes: bcl:ABC0105

2. 6-Thioinosine 5'-Monophosphate:Diphosphate Phospho-D-Ribosyltransferase (rxn11765_c), EC 2.4.2.8
   Mercaptopurine + PRPP <-> 6-Thioinosine 5'-monophosphate + PPi + H+  (cytosol)
   Genes: bcl:ABC0105

3. 6-thioinosine 5'-monophosphate:NAD+ oxidoreductase (rxn11768_c), EC 1.1.1.205
   H2O + NAD + 6-Thioinosine 5'-monophosphate <-> 6-Thioxanthine 5'-monophosphate + NADH + H+  (cytosol)
   Genes: halq:Hrr1229_016100 or bcl:ABC0011 or halp:DOS48_04445 or metf:CFE53_00535

4. 6-Thioxanthine 5'-Monophosphate:L-Glutamine Amido-Ligase (Amp-Forming) (rxn11772_c), EC 6.3.5.2
   H2O + ATP + L-Glutamine + 6-Thioxanthine 5'-monophosphate <-> 6-Thioguanosine monophosphate + PPi + AMP + L-Glutamate + 3 H+  (cytosol)
   Genes: bcl:ABC0936 or chv:CHELV3228_0390

5. 6-Thioguanosine Monophosphate:Diphosphate Phospho-D-Ribosyltransferase (rxn11773_c), EC 2.4.2.8
   Thioguanine + PRPP <-> 6-Thioguanosine monophosphate + PPi + H+  (cytosol)
   Genes: bcl:ABC0105

6. ATP:5-fluorodeoxyuridine 5'-phosphotransferase (rxn11761_c), EC 2.7.1.21
   Floxuridine + ATP <-> 5-Fluorodeoxyuridine monophosphate + ADP + H+  (cytosol)
   Genes: bcl:ABC3877

7. ATP:5-fluorouridine 5'-phosphotransferase (rxn11760_c), EC 2.7.1.48
   5-Fluorouridine + ATP <-> 5-Fluorouridine monophosphate + ADP + H+  (cytosol)
   Genes: tey:GLW17_05725 or bcl:ABC1598

8. 5'-deoxy-5-fluorocytidine aminohydrolase (rxn11749_c), EC 3.5.4.5
   5'-Deoxy-5-fluorocytidine + H2O + H+ <-> Doxifluridine + NH3  (cytosol)
   Genes: bcl:ABC1680 or sagp:V193_04415 or bcl:ABC0477 or dau:Daud_2046

9. acetyl-CoA:acetylhydrazine N-acetyltransferase (rxn11778_c), EC 2.3.1.5
   Acetylhydrazine + Acetyl-CoA -> Diacetylhydrazine + CoA  (cytosol)
   Genes: msg:MSMEI_0299

10. acetyl-CoA: isoniazid N-acetyltransferase (rxn11776_c), EC 2.3.1.5
   Isoniazid + Acetyl-CoA -> N-Acetylisoniazid + CoA  (cytosol)
   Genes: msg:MSMEI_0299

11. 5,6-dihydro-5-fluorouracil amidohydrolase (rxn11755_c), EC 3.5.2.2
   5-Fluorodihydrouracil + H2O <-> 2-Fluoro-3-ureidopropionic acid + H+  (cytosol)
   Genes: bcl:ABC3783